A KEGG organism pathway
Organism: Streptomyces sp. VN1 (Prokaryotes > Bacteria > Actinomycetota > Streptomyces)
Projected from a reference pathway through KEGG orthologs, so not all of it need apply to this organism.
Only part of this genome's gene assignments is listed here.

[Reactions]
Aminofructose 6-phosphate => Iminoerythrose 4-phosphate. Aminofructose 6-phosphate + D-Ribose 5-phosphate <=> Iminoerythrose 4-phosphate + Sedoheptulose 7-phosphate (R06590, EC 2.2.1.1). Catalysed by transketolase: EZV63_07830.

The pathway described above: Biosynthesis of ansamycins - Streptomyces sp. VN1
KEGG pathway strv01051
Class: Metabolism > Metabolism of terpenoids and polyketides
